Riboflavin metabolism in Limosilactobacillus reuteri
Subsystem of Lactobacillus reuteri strain 482_54 (Tjmoutinho/Lactobacillus), a genome-scale metabolic model of Limosilactobacillus reuteri. It holds 8 reactions and 5 genes.
The model file names no subsystems; reactions are grouped by the subsystem or pathway that their identifiers have in BiGG, VMH, KEGG or MetaCyc, so a group may be only a fragment of its pathway.

1. D-ribulose 5-phosphate formate-lyase (L-3,4-dihydroxybutan-2-one 4-phosphate-forming) (rxn05040_c), EC 4.1.99.12
   D-Ribulose5-phosphate -> Formate + H+ + 3-4-dihydroxy-2-butanone4-phosphate  (cytosol)
   Genes: 1598_._177_._peg_._1509 and 1598_._177_._peg_._1509

2. 5-amino-6-(D-ribitylamino)uracil butanedionetransferase (rxn03080_c), EC 2.5.1.78
   4--1-D-Ribitylamino-5-aminouracil + 3-4-dihydroxy-2-butanone4-phosphate <-> 2 H2O + Phosphate + H+ + 6-7-Dimethyl-8--1-D-ribityllumazine  (cytosol)
   Genes: 1598_._177_._peg_._1508

3. 6,7-Dimethyl-8-(1-D-ribityl)lumazine:6,7-dimethyl-8-(1-D-ribityl)lumazine 2,3-butanediyltransferase (rxn00048_c), EC 2.5.1.9
   H+ + 2 6-7-Dimethyl-8--1-D-ribityllumazine -> Riboflavin + 4--1-D-Ribitylamino-5-aminouracil  (cytosol)
   Genes: 1598_._177_._peg_._1510

4. ATP:riboflavin 5'-phosphotransferase (rxn00392_c), EC 2.7.1.26
   ATP + Riboflavin <-> ADP + FMN + H+  (cytosol)
   Genes: 1598_._177_._peg_._1011 and 1598_._177_._peg_._1011

5. ATP:FMN adenylyltransferase (rxn00122_c), EC 2.7.7.2
   ATP + FMN -> PPi + FAD  (cytosol)
   Genes: 1598_._177_._peg_._1011 and 1598_._177_._peg_._1011

6. GTP 7,8-8,9-dihydrolase (diphosphate-forming) (rxn00300_c), EC 3.5.4.25
   3 H2O + GTP -> PPi + Formate + 3 H+ + 2,5-Diamino-6-(5'-phosphoribosylamino)-4-pyrimidineone  (cytosol)
   Genes: 1598_._177_._peg_._1509

7. 2,5-Diamino-6-hydroxy-4-(5-phosphoribosylamino)-pyrimidine 2-aminohydrolase (rxn02475_c), EC 3.5.4.26
   H2O + H+ + 2,5-Diamino-6-(5'-phosphoribosylamino)-4-pyrimidineone -> NH3 + 5-Amino-6--5-phosphoribosylaminouracil  (cytosol)
   Genes: 1598_._177_._peg_._1511 and 1598_._177_._peg_._1511

8. 5-amino-6-(5-phosphoribitylamino)uracil:NADP+ 1'-oxidoreductase (rxn02474_c), EC 1.1.1.193
   NADP + 5-Amino-6--5-phosphoribitylaminouracil <-> NADPH + H+ + 5-Amino-6--5-phosphoribosylaminouracil  (cytosol)
   Genes: 1598_._177_._peg_._1511 or 1598_._177_._peg_._1511